Cardiolipin Biosynthesis CL(18:2(9Z,12Z)/16:1(9Z)/22:5(4Z,7Z,10Z,13Z,16Z)/18:2(9Z,12Z)) (SMP0071198, PW072214)

Organism: Mus musculus
Category: Metabolic
Propagated by homology from PW030179

Summary
Cardiolipin (CL) is an important component of the inner mitochondrial membrane where it constitutes about 20% of the total lipid composition. It is essential for the optimal function of numerous enzymes that are involved in mitochondrial energy metabolism (Wikipedia). Cardiolipin biosynthesis occurs mainly in the mitochondria, but there also exists an alternative synthesis route for CDP-diacylglycerol that takes place in the endoplasmic reticulum. This second route may supplement this pathway. All membrane-localized enzymes are coloured dark green in the image. First, dihydroxyacetone phosphate (or glycerone phosphate) from glycolysis is used by the cytosolic enzyme glycerol-3-phosphate dehydrogenase [NAD(+)] to synthesize sn-glycerol 3-phosphate. Second, the mitochondrial outer membrane enzyme glycerol-3-phosphate acyltransferase esterifies an acyl-group to the sn-1 position of sn-glycerol 3-phosphate to form 1-acyl-sn-glycerol 3-phosphate (lysophosphatidic acid or LPA). Third, the enzyme 1-acyl-sn-glycerol-3-phosphate acyltransferase converts LPA into phosphatidic acid (PA or 1,2-diacyl-sn-glycerol 3-phosphate) by esterifying an acyl-group to the sn-2 position of the glycerol backbone. PA is then transferred to the inner mitochondrial membrane to continue cardiolipin synthesis. Fourth, magnesium-dependent phosphatidate cytidylyltransferase catalyzes the conversion of PA into CDP-diacylglycerol. Fifth, CDP-diacylglycerol--glycerol-3-phosphate 3-phosphatidyltransferase synthesizes phosphatidylglycerophosphate (PGP). Sixth, phosphatidylglycerophosphatase and protein-tyrosine phosphatase dephosphorylates PGP to form phosphatidylglycerol (PG). Last, cardiolipin synthase catalyzes the synthesis of cardiolipin by transferring a phosphatidyl group from a second CDP-diacylglycerol to PG. It requires a divalent metal cation cofactor.

Reactions and transport
1. NADH + Dihydroxyacetone phosphate + Hydrogen Ion => NAD + Glycerol 3-phosphate; enzyme: Glycerol-3-phosphate dehydrogenase [NAD(+)], cytoplasmic (Gpd1)
2. Linoleoyl-CoA + Glycerol 3-phosphate => Coenzyme A + LPA(18:2(9Z,12Z)/0:0); enzyme: Glycerol-3-phosphate acyltransferase 1, mitochondrial (Gpam)
3. LPA(18:2(9Z,12Z)/0:0) + Palmitoleyl-CoA => Coenzyme A + PA(18:2(9Z,12Z)/16:1(9Z)); enzyme: 1-acyl-sn-glycerol-3-phosphate acyltransferase epsilon (Agpat5)
4. Transport: PA(18:2(9Z,12Z)/16:1(9Z)) [Mitochondrial Outer Membrane] => PA(18:2(9Z,12Z)/16:1(9Z)) [Mitochondrial Inner Membrane]
5. Cytidine triphosphate + PA(18:2(9Z,12Z)/16:1(9Z)) => CDP-DG(18:2(9Z,12Z)/16:1(9Z)) + Pyrophosphate; enzyme: Phosphatidate cytidylyltransferase 2 (Cds2); EC 2.7.7.41
6. CDP-DG(18:2(9Z,12Z)/16:1(9Z)) + Glycerol 3-phosphate => Cytidine monophosphate + PGP(18:2(9Z,12Z)/16:1(9Z)); enzyme: CDP-diacylglycerol--glycerol-3-phosphate 3-phosphatidyltransferase, mitochondrial (Pgs1); EC 2.7.8.5
7. Water + PGP(18:2(9Z,12Z)/16:1(9Z)) => PG(18:2(9Z,12Z)/16:1(9Z)) + Phosphate; enzyme: Phosphatidylglycerophosphatase and protein-tyrosine phosphatase 1 (Ptpmt1)
8. PG(18:2(9Z,12Z)/16:1(9Z)) + CDP-DG(22:5(4Z,7Z,10Z,13Z,16Z)/18:2(9Z,12Z)) => Cytidine monophosphate + CL(18:2(9Z,12Z)/16:1(9Z)/22:5(4Z,7Z,10Z,13Z,16Z)/18:2(9Z,12Z)); enzyme: Cardiolipin synthase (CMP-forming) (Crls1)

Linked pathways
Glycolysis via Dihydroxyacetone phosphate

Proteins
Glycerol-3-phosphate acyltransferase 1, mitochondrial (Gpam, Q61586); Phosphatidylglycerophosphatase and protein-tyrosine phosphatase 1 (Ptpmt1, Q66GT5); CDP-diacylglycerol--glycerol-3-phosphate 3-phosphatidyltransferase, mitochondrial (Pgs1, Q8BHF7); Phosphatidate cytidylyltransferase 2 (Cds2, Q99L43); 1-acyl-sn-glycerol-3-phosphate acyltransferase epsilon (Agpat5, Q9D1E8); Cardiolipin synthase (CMP-forming) (Crls1, Q80ZM8); Glycerol-3-phosphate dehydrogenase [NAD(+)], cytoplasmic (Gpd1, P13707)

Metabolites
CDP-DG(18:2(9Z,12Z)/16:1(9Z)); CDP-DG(22:5(4Z,7Z,10Z,13Z,16Z)/18:2(9Z,12Z)); CL(18:2(9Z,12Z)/16:1(9Z)/22:5(4Z,7Z,10Z,13Z,16Z)/18:2(9Z,12Z)); Coenzyme A; Cytidine monophosphate; Cytidine triphosphate; Dihydroxyacetone phosphate; Glycerol 3-phosphate; Hydrogen Ion; LPA(18:2(9Z,12Z)/0:0); Linoleoyl-CoA; NAD; NADH; PA(18:2(9Z,12Z)/16:1(9Z)); PG(18:2(9Z,12Z)/16:1(9Z)); PGP(18:2(9Z,12Z)/16:1(9Z)); Palmitoleyl-CoA; Phosphate; Pyrophosphate; Water

References
PMID 22409430